Sphingolipid metabolism in Ruminococcus bicirculans (metagenomic species pangenome msp_0013)
Subsystem of Gut microbiome atlas model msp_0013, a genome-scale metabolic model of Ruminococcus bicirculans (metagenomic species pangenome msp_0013). It holds 8 reactions.
The model file names no subsystems; reactions are grouped by the subsystem or pathway that their identifiers have in BiGG, VMH, KEGG or MetaCyc, so a group may be only a fragment of its pathway.

- H2O + LacCer => beta D-Galactose + Glucocerebroside in the cytosol. beta-D-Galactosyl-1,4-beta-D-glucosylceramide galactohydrolase (EC 3.2.1.23), no gene assigned.
- H2O + Glucocerebroside => D-Glucose + Ceramide in the cytosol. D-Glucosyl-N-acylsphingosine glucohydrolase (EC 3.2.1.45), no gene assigned.
- H2O + GM4 => Neu5Ac + Cerebroside in the cytosol. Acylneuraminyl hydrolase (EC 3.2.1.18), no gene assigned.
- H2O + Cerebroside => Galactose + Ceramide in the cytosol. D-Galactosyl-N-acylsphingosine galactohydrolase (EC 3.2.1.46), no gene assigned.
- H2O + Cerebroside => Ceramide + beta D-Galactose in the cytosol. D-galactosyl-N-acylsphingosine galactohydrolase (EC 3.2.1.46), no gene assigned.
- H2O + Sulfatide => Sulfate + H+ + Cerebroside in the cytosol. Sulfatide sulfohydrolase (EC 3.1.6.1, 3.1.6.8), no gene assigned.
- H2O + LacCer => Galactose + Glucocerebroside in the cytosol. beta-D-Galactosyl-1,4-beta-D-glucosylceramide galactohydrolase (EC 3.2.1.23), no gene assigned.
- H2O + Digalactosylceramide => Galactose + Cerebroside in the cytosol. Digalactosylceramide galactohydrolase (EC 3.2.1.22), no gene assigned.